AGORA2 Pseudomonas aeruginosa E2: Propanoate metabolism
Organism: Pseudomonas aeruginosa E2
17 reactions and 43 genes.
Reactions are grouped by the subsystem they have in other AGORA2 strains.

reaction | equation | compartment | EC | gene rule | PMID
2-Hydroxybutyrate:NAD+ Oxidoreductase | 2-Hydroxybutyrate + NAD+ <-> 2-Oxobutanoate + H+ + NADH | cytoplasm | 1.1.1.27 | P998_RS25425 or P998_RS16280 | -
Acetoacetyl Coenzyme A:Acetate Coa-Transferase | Acetoacetate + ATP + CoA -> Acetoacetyl-CoA + AMP + Diphosphate | cytoplasm | 6.2.1.16 | WP_003144361.1 or P998_RS15370 or P998_RS18355 or ((P998_RS20290 or P998_RS11465 or P998_RS13500 or P998_RS11460 or WP_003091643.1 or P998_RS16185 or P998_RS15370 or WP_003143442.1 or P998_RS08680 or P998_RS16045 or P998_RS16190 or P998_RS15125 or WP_003103012.1) and unknown gene) | -
(S)-Methylmalonyl-CoA hydrolase | H2O + (S)-methylmalonyl-CoA(5-) <-> Methylmalonate + CoA + H+ | cytoplasm | - | P998_RS14575 or P998_RS34770 or P998_RS09325 | -
3-Oxopropanoate:NADP+ oxidoreductase (decarboxylating, CoA-acetylating) irreversible | CoA + 3-oxopropanoate + NADP+ -> Acetyl-CoA + CO2 + NADPH | cytoplasm | - | P998_RS30475 | -
Malonyl CoA pyruvate carboxytransferase | Malonyl-CoA + Pyruvate <-> Acetyl-CoA + Oxaloacetate | cytoplasm | - | P998_RS29775 or WP_003084569.1 | -
2-Methylcitrate Synthase | H2O + Oxaloacetate + Propanoyl-CoA -> 2-methylcitrate(3-) + CoA + H+ | cytoplasm | 2.3.3.5 | P998_RS24410 | -
2-methylcitrate dehydratase | 2-methylcitrate(3-) -> (Z)-but-2-ene-1,2,3-tricarboxylate + H2O | cytoplasm | 4.2.1.79 | P998_RS24425 or WP_003120744.1 or WP_003103059.1 or P998_RS24415 | -
2-methylisocitrate dehydratase | (Z)-but-2-ene-1,2,3-tricarboxylate + H2O -> (2S,3R)-3-hydroxybutane-1,2,3-tricarboxylate | cytoplasm | 4.2.1.99 | - | -
methylisocitrate lyase | (2S,3R)-3-hydroxybutane-1,2,3-tricarboxylate <-> Pyruvate + Succinate | cytoplasm | 4.1.3.30 | WP_003103044.1 or P998_RS24405 | -
S 2 Methyl 3 oxopropanoyl CoA pyruvate carboxyltransferase | (S)-methylmalonyl-CoA(5-) + Pyruvate <-> Oxaloacetate + Propanoyl-CoA | cytoplasm | - | P998_RS29775 or WP_003084569.1 | -
Propanoyl-CoA:FAD 2,3-oxidoreductase | FAD + Propanoyl-CoA <-> FADH2 + acryloyl-CoA(4-) | cytoplasm | - | P998_RS16970 | -
Phosphate acetyltransferase | phosphate + Propanoyl-CoA -> CoA + Propanoyl phosphate | cytoplasm | 2.3.1.8 | WP_003114221.1 or P998_RS24105 | -
Propionate kinase | ADP + Propanoyl phosphate <-> ATP + Propionate | cytoplasm | 2.7.2.1 | P998_RS24100 or WP_003085814.1 | -
Acetate Coenzyme A Ligase (ADP-Forming) | ATP + CoA + Propionate -> ADP + phosphate + Propanoyl-CoA | cytoplasm | 6.2.1.13 | P998_RS10195 and (WP_003095161.1 or WP_003110260.1 or P998_RS25230 or P998_RS23840) | -
Acetyl Coenzyme A Synthase (Propionate) | ATP + CoA + Propionate -> AMP + Propanoyl-CoA + Diphosphate | cytoplasm | 6.2.1.17 | P998_RS10195 | -
3-Oxopropanoate:NADP+ oxidoreductase (decarboxylating, CoA-acetylating) | CoA + 3-oxopropanoate + NADP+ <-> H+ + Malonyl-CoA + NADPH | cytoplasm | - | WP_003111187.1 or P998_RS12360 or P998_RS11415 or P998_RS30475 | -
malonate-semialdehyde dehydrogenase (acetylating) | 2-methyl-3-oxopropanoate + CoA + NAD+ -> H+ + (R)-methylmalonyl-CoA(5-) + NADH | cytoplasm | - | P998_RS30475 | -